SRR9222274.asm1 (Gibbons-Lab/2021_microbiome_course_data): Histidine metabolism
Organism: an organism or community that the file does not name
14 reactions and 12 genes.
The model file names no subsystems; reactions are grouped by the subsystem or pathway that their identifiers have in BiGG, VMH, KEGG or MetaCyc, so a group may be only a fragment of its pathway.

reaction | equation | compartment | EC | gene rule | PMID
FGLU: Formimidoylglutamase | N-Formimidoyl-L-glutamate + H2O -> Formamide + L-Glutamate | cytosol | 3.5.3.8 | k141_57_7 | -
HSTPT: Histidinol-phosphate transaminase | L-Glutamate + 3-(Imidazol-4-yl)-2-oxopropyl phosphate -> 2-Oxoglutarate + L-Histidinol phosphate | cytosol | 2.6.1.9 | k141_195_47 or k141_224_21 or k141_224_23 or k141_239_113 or (k141_224_21 and k141_239_113) | -
HISTP: Histidinol-phosphatase | H2O + L-Histidinol phosphate -> L-Histidinol + Phosphate | cytosol | 3.1.3.15 | k141_224_22 | -
HDH: Histidinol dehydrogenase, cytosol | H2O + L-Histidinol + 2 NAD+ -> 3 H+ + L-Histidine + 2 NADH | cytosol | 1.1.1.23 | k141_224_24 | -
HISTD: Histidinol dehydrogenase | H2O + L-Histidinol + 2 NAD+ -> 3 H+ + L-Histidine + 2 NADH | cytosol | 1.1.1.23 | k141_224_24 | -
HISTDa: Histidinol dehydrogenase step (Histidinal forming) | L-Histidinol + NAD+ <-> H+ + L-histidinal + NADH | cytosol | - | k141_224_24 | -
HISTDb: Histidinol dehydrogenase (histidine forming) | H2O + L-histidinal + NAD+ -> 2 H+ + L-Histidine + NADH | cytosol | - | k141_224_24 | -
PRPPS: Phosphoribosylpyrophosphate synthetase | ATP + Alpha-D-Ribose 5-phosphate <-> AMP + H+ + 5-Phospho-alpha-D-ribose 1-diphosphate | cytosol | 2.7.6.1 | - | -
ATPPRT: ATP phosphoribosyltransferase | ATP + 5-Phospho-alpha-D-ribose 1-diphosphate -> Diphosphate + 1-(5-Phosphoribosyl)-ATP | cytosol | 2.4.2.17 | k141_224_25 | -
PRATPP: Phosphoribosyl-ATP pyrophosphatase | H2O + 1-(5-Phosphoribosyl)-ATP -> H+ + Diphosphate + 1-(5-Phosphoribosyl)-AMP | cytosol | 3.6.1.31 | k141_156_47 or k141_224_18 or k141_224_24 | -
PRAMPC: Phosphoribosyl-AMP cyclohydrolase | H2O + 1-(5-Phosphoribosyl)-AMP -> 1-(5-Phosphoribosyl)-5-[(5-phosphoribosylamino)methylideneamino]imidazole-4-carboxamide | cytosol | 3.5.4.19 | k141_224_18 or k141_224_24 | -
PRMICI: 1-(5-phosphoribosyl)-5-[(5-phosphoribosylamino)methylideneamino)imidazole-4-carboxamide isomerase | 1-(5-Phosphoribosyl)-5-[(5-phosphoribosylamino)methylideneamino]imidazole-4-carboxamide <-> 5-[(5-phospho-1-deoxyribulos-1-ylamino)methylideneamino]-1-(5-phosphoribosyl)imidazole-4-carboxamide | cytosol | 5.3.1.16 | k141_224_20 | -
IG3PS: Imidazole-glycerol-3-phosphate synthase | L-Glutamine + 5-[(5-phospho-1-deoxyribulos-1-ylamino)methylideneamino]-1-(5-phosphoribosyl)imidazole-4-carboxamide -> 5-Amino-1-(5-Phospho-D-ribosyl)imidazole-4-carboxamide + D-erythro-1-(Imidazol-4-yl)glycerol 3-phosphate + L-Glutamate + H+ | cytosol | 2.4.2.-, 4.1.3.- | k141_224_19 or k141_224_21 or (k141_224_19 and k141_224_21) | -
IGPDH: Imidazoleglycerol-phosphate dehydratase | D-erythro-1-(Imidazol-4-yl)glycerol 3-phosphate -> H2O + 3-(Imidazol-4-yl)-2-oxopropyl phosphate | cytosol | 4.2.1.19 | k141_224_22 | -

Genes: k141_224_25, k141_57_7, k141_224_24, k141_224_22, k141_195_47, k141_224_21, k141_224_23, k141_239_113, k141_224_19, k141_224_18, k141_156_47, k141_224_20